Other in Saccharomyces cerevisiae
Subsystem of S. cerevisiae genome-scale model (bheavner/yeast_models), a genome-scale metabolic model of Saccharomyces cerevisiae. It holds 7 reactions.

1. Model-specific reaction, used to affect ATP levels by converting ADT to ATP
   ADP + phosphate -> ATP  (cytoplasm)

2. Model-specific reaction, used to affect NADH levels by converting NAD+ to NADH
   NAD(+) -> NADH  (cytoplasm)

3. Model-specific reaction, used to affect NADPH levels by converting NADP+ to NADPH
   NADP(+) -> NADPH  (cytoplasm)

4. Model-specific reaction, used to group lipid formation for biomass production (carbon limited)
   0.001531 1-phosphatidyl-1D-myo-inositols + 5.6e-05 4,4-dimethylzymosterol + 0.000206 acyl acids + 9.6e-05 episterol + 0.000125 ergosta-5,7,22,24(28)-tetraen-3beta-ol + 0.005603 ergosterol + 0.000812 ergosterol-ester + 0.000114 fecosterol + 6.6e-05 inositol-mannose-P-inositol-P-D-ceramide + 0.000351 inositol-mannose-P-inositol-P-P-ceramide + 3.2e-05 lanosterol + 0.002884 phosphatidylcholines + 0.000697 phosphatidylethanolamines + 0.000373 phosphatidylserine + 0.000781 triglycerides + 1.5e-05 zymosterol -> lipids  (cytoplasm)

5. Biomass production, carbon limited
   1.1358 1,3-beta-D-glucan + 0.023371 alpha,alpha-trehalose + 0.051 AMP + 59.276 ATP + 0.05 CMP + 0.003587 dAMP + 0.002432 dCMP + 0.002432 dGMP + 0.003587 dTMP + 0.32518 glycine + 0.51852 glycogen + 0.051 GMP + 0.35734 L-alanine + 0.13579 L-arginine + 0.17152 L-asparagine + 0.17152 L-aspartate + 0.04288 L-cysteine + 0.268 L-glutamate + 0.268 L-glutamine + 0.075041 L-histidine + 0.17152 L-isoleucine + 0.25014 L-leucine + 0.23942 L-lysine + 0.050027 L-methionine + 0.11435 L-phenylalanine + 0.12864 L-proline + 0.25371 L-serine + 0.19653 L-threonine + 0.028 L-tryptophan + 0.096481 L-tyrosine + 0.25728 L-valine + lipids + 0.82099 mannan + 0.02 sulfate + 0.067 UMP -> 59.276 ADP + biomass + 59.305 phosphate  (cytoplasm)

6. Biomass production, nitrogen limited
   0.963 1,3-beta-D-glucan + 0.085 alpha,alpha-trehalose + 0.04 AMP + 59.276 ATP + 0.039 CMP + 0.004 dAMP + 0.003 dCMP + 0.003 dGMP + 0.004 dTMP + 0.278 glycine + 0.667 glycogen + 0.04 GMP + 0.252 L-alanine + 0.098 L-arginine + 0.153 L-asparagine + 0.153 L-aspartate + 0.044 L-cysteine + 0.231 L-glutamate + 0.231 L-glutamine + 0.071 L-histidine + 0.142 L-isoleucine + 0.207 L-leucine + 0.204 L-lysine + 0.044 L-methionine + 0.092 L-phenylalanine + 0.118 L-proline + 0.225 L-serine + 0.16 L-threonine + 0.028 L-tryptophan + 0.068 L-tyrosine + 0.18657 L-valine + lipids + 0.994 mannan + 0.02 sulfate + 0.052 UMP -> 59.276 ADP + biomass + 59.305 phosphate  (cytoplasm)

7. Model-specific reaction, used to group lipid formation for biomass production (nitrogen limited)
   0.001656 1-phosphatidyl-1D-myo-inositols + 4.6e-05 4,4-dimethylzymosterol + 0.000723 acyl acids + 6.2e-05 episterol + 0.000167 ergosta-5,7,22,24(28)-tetraen-3beta-ol + 0.005155 ergosterol + 0.004632 ergosterol-ester + 6.8e-05 fecosterol + 9e-06 inositol-mannose-P-inositol-P-D-ceramide + 7.5e-05 inositol-mannose-P-inositol-P-P-ceramide + 7.4e-05 lanosterol + 0.00166 phosphatidylcholines + 8.3e-05 phosphatidylethanolamines + 0.000302 phosphatidylserine + 0.003618 triglycerides + 1.5e-05 zymosterol -> lipids  (cytoplasm)